# Cardiolipin Biosynthesis CL(22:5(7Z,10Z,13Z,16Z,19Z)/14:0/18:1(9Z)/22:6(4Z,7Z,10Z,13Z,16Z,19Z)) (SMP0673619)

Organism: Rattus norvegicus
Category: Metabolite Pathway / Metabolic

## Description
Cardiolipin (CL) is an important component of the inner mitochondrial membrane where it constitutes about 20% of the total lipid composition. It is essential for the optimal function of numerous enzymes that are involved in mitochondrial energy metabolism (Wikipedia). Cardiolipin biosynthesis occurs mainly in the mitochondria, but there also exists an alternative synthesis route for CDP-diacylglycerol that takes place in the endoplasmic reticulum. This second route may supplement this pathway. All membrane-localized enzymes are coloured dark green in the image. First, dihydroxyacetone phosphate (or glycerone phosphate) from glycolysis is used by the cytosolic enzyme glycerol-3-phosphate dehydrogenase [NAD(+)] to synthesize sn-glycerol 3-phosphate. Second, the mitochondrial outer membrane enzyme glycerol-3-phosphate acyltransferase esterifies an acyl-group to the sn-1 position of sn-glycerol 3-phosphate to form 1-acyl-sn-glycerol 3-phosphate (lysophosphatidic acid or LPA). Third, the enzyme 1-acyl-sn-glycerol-3-phosphate acyltransferase converts LPA into phosphatidic acid (PA or 1,2-diacyl-sn-glycerol 3-phosphate) by esterifying an acyl-group to the sn-2 position of the glycerol backbone. PA is then transferred to the inner mitochondrial membrane to continue cardiolipin synthesis. Fourth, magnesium-dependent phosphatidate cytidylyltransferase catalyzes the conversion of PA into CDP-diacylglycerol. Fifth, CDP-diacylglycerol--glycerol-3-phosphate 3-phosphatidyltransferase synthesizes phosphatidylglycerophosphate (PGP). Sixth, phosphatidylglycerophosphatase and protein-tyrosine phosphatase dephosphorylates PGP to form phosphatidylglycerol (PG). Last, cardiolipin synthase catalyzes the synthesis of cardiolipin by transferring a phosphatidyl group from a second CDP-diacylglycerol to PG. It requires a divalent metal cation cofactor.

## References
PMID 15057822, PMID 22673903, PMID 15489334, PMID 15632090